Biosynthesis of siderophore group nonribosomal peptides in Enterococcus faecium DO
Subsystem of Path2Models BMID000000142785, a genome-scale metabolic model of Enterococcus faecium DO. It holds 3 reactions and 2 genes.
The model assigns no subsystems; reactions are grouped by the KEGG pathway of their KEGG reaction, so a group may be only a fragment of its pathway. Arrows are two-way because the pipeline did not curate directions.

reaction | equation | compartment | EC | gene rule | PMID
MNXR1542_i: 2,3-dihydro-2,3-dihydroxybenzoate:NAD+ oxidoreductase | H(+) + NADH(2-) + 2,3-dihydroxybenzoate <-> 2,3-dihydroxy-2,3-dihydrobenzoate + NAD(+) | intracellular | 1.3.1.28 | - | -
MNXR3071_i: Isochorismate pyruvate-hydrolase | H2O + isochorismate(2-) <-> 2,3-dihydroxy-2,3-dihydrobenzoate + pyruvate | intracellular | 3.3.2.1 | MetaCyc_GAK_490_MONOMER or MetaCyc_GAK_457_MONOMER | -
MNXR3070_i: chorismate hydroxymutase | chorismate(2-) <-> isochorismate(2-) | intracellular | 5.4.4.2, 5.4.99.6 | - | -

Genes: MetaCyc_GAK_490_MONOMER, MetaCyc_GAK_457_MONOMER